Lactobacillus casei str. Zhang (Tjmoutinho/Lactobacillus): Taurine and hypotaurine metabolism
Organism: Lacticaseibacillus casei str. Zhang
3 reactions and 4 genes.
The model file names no subsystems; reactions are grouped by the subsystem or pathway that their identifiers have in BiGG, VMH, KEGG or MetaCyc, so a group may be only a fragment of its pathway.

reaction | equation | compartment | EC | gene rule | PMID
rxn00225_c: ATP:acetate phosphotransferase | ATP + Acetate <=> ADP + Acetylphosphate | cytosol | 2.7.2.1, 2.7.2.15 | 498216_._13_._peg_._184 or 498216_._13_._peg_._2068 | -
rxn00173_c: acetyl-CoA:phosphate acetyltransferase | Phosphate + Acetyl-CoA <=> CoA + Acetylphosphate | cytosol | 2.3.1.8 | 498216_._13_._peg_._897 | -
rxn14301_c: L-arginine:taurine amidinotransferase | L-Arginine + Taurine <=> Ornithine + Taurocyamine | cytosol | 2.1.4.1 | 498216_._13_._peg_._2637 | -